BovataMiyake (maureencarey/paradigm): Pyruvate metabolism
Organism: an organism or community that the file does not name
4 reactions and 2 genes.
The model file names no subsystems; reactions are grouped by the subsystem or pathway that their identifiers have in BiGG, VMH, KEGG or MetaCyc, so a group may be only a fragment of its pathway.

reaction | equation | compartment | EC | gene rule | PMID
Acetyl-CoA synthetase | Acetate + ATP + CoA -> Acetyl-CoA + AMP + Diphosphate | cytosol | 6.2.1.1 | BOVATA_030510-t37_1-p1 | -
L LACD | 2 Ferricytochrome c + L-Lactate -> 2 Ferrocytochrome c C42H53FeN8O6S2 + Pyruvate | cytosol | - | - | -
Pyruvate flavodoxin oxidoreductase | CoA + Flavodoxin (oxidized) - obsolete + H+ + Pyruvate -> Acetyl-CoA + CO2 + Flavodoxin (reduced) - obsolete | cytosol | 1.2.7.-, 1.2.7.1 | BOVATA_041620-t37_1-p1 | -
Sodium transport out via ABC system | ATP [cytosol] + H2O [cytosol] + Sodium [cytosol] -> ADP [cytosol] + H+ [cytosol] + Sodium [extracellular space] + Phosphate [cytosol] | several | 3.6.3.7, 3.6.3.15 | - | -